Path2Models BMID000000141838: Reactions with no subsystem (part 1 of 5)
Organism: Geodermatophilus obscurus (strain ATCC 25078 / DSM 43160 / JCM 3152 / G-20)
719 reactions and 602 genes.

- prop-2-ynal + pyrroloquinoline quinol(3-) ⇌ prop-2-yn-1-ol + pyrroloquinoline quinone in the intracellular. R05062 (EC 1.1.2.8, 1.1.99.8), encoded by Gobs_2451.
- H2O + cystathionine ⇌ homocysteine zwitterion + NH4(+) + pyruvate in the intracellular. Cystathionine L-homocysteine-lyase (deaminating) (EC 4.4.1.8), encoded by Gobs_1786.
- H(+) + 2 L-methionine zwitterion ⇌ S-methyl-L-methionine zwitterion + homocysteine zwitterion in the intracellular. MNXR2930_i (EC 2.1.1.10), encoded by MetaCyc_GI00_3094_MONOMER.
- H2O + dioxygen + an alkylamine ⇌ H(+) + NH4(+) + hydrogen peroxide + aldehyde in the intracellular. RCH2NH2:oxygen oxidoreductase(deaminating)(flavin-containing) (EC 1.4.3.10, 1.4.3.12, 1.4.3.21, 1.4.3.22, 1.4.3.4, 1.4.3.5, 1.4.3.8), encoded by MetaCyc_GI00_1770_MONOMER or MetaCyc_GI00_1951_MONOMER or MetaCyc_GI00_1760_MONOMER or MetaCyc_GI00_3328_MONOMER or MetaCyc_GI00_3402_MONOMER or MetaCyc_GI00_3412_MONOMER.
- a primary alcohol + 2 an oxidized cytochrome c550 ⇌ aldehyde + 2 a reduced cytochrome c550 in the intracellular. MNXR37387_i (EC 1.1.2.8), encoded by MetaCyc_GI00_2543_MONOMER.
- a primary alcohol + an oxidized azurin ⇌ aldehyde + a reduced azurin in the intracellular. alcohol:azurin oxidoreductase (EC 1.1.9.1), encoded by MetaCyc_GI00_2543_MONOMER.
- 2 an oxidized cytochrome cL + a primary alcohol ⇌ 2 a reduced cytochrome cL + aldehyde in the intracellular. MNXR37386_i (EC 1.1.2.7), encoded by MetaCyc_GI00_2543_MONOMER.
- H(+) + aldehyde + NADPH ⇌ NADP(+) + a primary alcohol in the intracellular. primary_alcohol:NADP+ oxidoreductase (EC 1.1.1.2, 1.1.1.71), encoded by MetaCyc_GI00_2543_MONOMER.
- A + alkyl hydroperoxide ⇌ 2 a primary alcohol in the intracellular. MNXR57437_i (EC 1.11.2.3), encoded by MetaCyc_GI00_2435_MONOMER.
- [protein]-disulfide + H2O + a primary alcohol ⇌ alkyl hydroperoxide + 2 peptidyl-cysteine in the intracellular. MNXR61450_i (EC 1.11.1.15), encoded by MetaCyc_GI00_4852_MONOMER or MetaCyc_GI00_4954_MONOMER.
- thioredoxin + alkyl hydroperoxide ⇌ thioredoxin disulfide + H2O + a primary alcohol in the intracellular. MNXR63926_i (EC 1.11.1.15), encoded by MetaCyc_GI00_4852_MONOMER or MetaCyc_GI00_4954_MONOMER.
- H(+) + fatty acid anion + a primary alcohol ⇌ carboxylic ester + H2O in the intracellular. Carboxylic-ester hydrolase (EC 3.1.1.1), encoded by MetaCyc_GI00_2315_MONOMER or MetaCyc_GI00_3898_MONOMER.
- H2O + glycerol 1-phosphodiester ⇌ H(+) + sn-glycerol 3-phosphate(2-) + a primary alcohol in the intracellular. Glycerophosphodiester glycerophosphohydrolase (EC 3.1.4.46), encoded by MetaCyc_GI00_1279_MONOMER or MetaCyc_GI00_1808_MONOMER or MetaCyc_GI00_1831_MONOMER or MetaCyc_GI00_2502_MONOMER or MetaCyc_GI00_2738_MONOMER or MetaCyc_GI00_4835_MONOMER.
- H2O + an oxidized flavoprotein + a primary alcohol ⇌ a reduced flavoprotein + A + dioxygen in the intracellular. alkane,reduced-flavoprotein:oxygen oxidoreductase (RH-hydroxylating) (EC 1.14.14.1), encoded by MetaCyc_GI00_145_MONOMER or MetaCyc_GI00_242_MONOMER or MetaCyc_GI00_1939_MONOMER or MetaCyc_GI00_2413_MONOMER or MetaCyc_GI00_2440_MONOMER or MetaCyc_GI00_2523_MONOMER or MetaCyc_GI00_4256_MONOMER or MetaCyc_GI00_4722_MONOMER.
- an N-acetyl-β-D-hexosaminide + H2O ⇌ an N-acetyl-β-D-hexosamine + A in the intracellular. MNXR61712_i (EC 3.2.1.52), encoded by MetaCyc_GI00_392_MONOMER.
- 5,6,7,8-tetrahydrobiopterin + dioxygen + L-phenylalanine ⇌ 4a-hydroxytetrahydrobiopterin + L-tyrosine zwitterion in the intracellular. L-phenylalanine,tetrahydrobiopterin:oxygen oxidoreductase(4-hydroxylating) (EC 1.14.16.1), no gene assigned.
- 4a-hydroxytetrahydrobiopterin ⇌ H2O + 7,8-dihydrobiopterin in the intracellular. MNXR37718_i (EC 4.2.1.96), encoded by MetaCyc_GI00_1089_MONOMER.
- 5,6,7,8-tetrahydrobiopterin + NAD(+) ⇌ H(+) + NADH(2-) + 7,8-dihydrobiopterin in the intracellular. MNXR37719_i (EC 1.5.1.-), no gene assigned.
- CoA + pyruvate + NAD(+) ⇌ NADH(2-) + CO(2) + acetyl-CoA(4-) in the intracellular. pyruvate:NAD+ 2-oxidoreductase (CoA-acetylating) (EC 1.2.1.-, 1.2.1.51, 1.2.4.1, 1.8.1.4, 2.3.1.12), encoded by Gobs_2965 or Gobs_2966 or Gobs_2967 or Gobs_3360 or Gobs_3504 or Gobs_4370 or Gobs_4856 or Gobs_4857 or Gobs_4858 or MetaCyc_GI00_2996_MONOMER.
- acetyl-CoA(4-) + Carboxybiotin-carboxyl-carrier protein ⇌ malonyl-CoA(5-) + Holo-[carboxylase] in the intracellular. Acetyl-CoA:carbon-dioxide ligase (ADP-forming) (EC 6.4.1.2), encoded by Gobs_0151 or Gobs_0152 or Gobs_0153 or Gobs_0879 or Gobs_1473 or Gobs_4367.
- ATP + bicarbonate + Holo-[carboxylase] ⇌ Carboxybiotin-carboxyl-carrier protein + ADP + phosphate in the intracellular. biotin-carboxyl-carrier-protein:carbon-dioxide ligase (ADP-forming) (EC 6.3.4.14), encoded by Gobs_0151 or Gobs_1473 or Gobs_4367 or Gobs_0152 or Gobs_0153 or Gobs_0879.
- 5,6,7,8-tetrahydrosarcinapterin + acetyl-CoA(4-) ⇌ 5-methyltetrahydrosarcinapterin(4-) + CoA + carbon monoxide(1+) in the intracellular. Tetrahydrosarcinapterin + Acetyl-CoA <=> 5-Methyl-H4SPT + CoA + CO (EC 2.3.1.-), encoded by Gobs_0170 or Gobs_0171 or Gobs_3388 or Gobs_4663 or Gobs_4664 or Gobs_4923 or Gobs_4925.
- 3 H(+) + acetyl-CoA(4-) + 3-hydroxyadipyl-CoA ⇌ CoA + 2-[(1R,6S)-1,6-dihydroxycyclohexa-2,4-dien-1-yl]acetyl-coA + 2 H2O in the intracellular. MNXR55229_i, encoded by MetaCyc_GI00_63_MONOMER or MetaCyc_GI00_911_MONOMER or MetaCyc_GI00_1662_MONOMER or MetaCyc_GI00_1684_MONOMER or MetaCyc_GI00_1767_MONOMER or MetaCyc_GI00_2102_MONOMER or MetaCyc_GI00_2260_MONOMER or MetaCyc_GI00_2550_MONOMER or MetaCyc_GI00_3707_MONOMER or MetaCyc_GI00_3816_MONOMER or MetaCyc_GI00_4142_MONOMER or MetaCyc_GI00_4174_MONOMER.
- CoA + β-ketovaleryl-CoA ⇌ acetyl-CoA(4-) + propanoyl-CoA in the intracellular. MNXR62625_i (EC 2.3.1.9), encoded by MetaCyc_GI00_3870_MONOMER or MetaCyc_GI00_4160_MONOMER.
- H(+) + NADH(2-) + propanoyl-CoA ⇌ CoA + NAD(+) + propanal in the intracellular. MNXR62675_i (EC 1.2.1.-), encoded by MetaCyc_GI00_4244_MONOMER.
- CoA + 2-oxoglutarate + NAD(+) ⇌ NADH(2-) + CO(2) + succinyl-CoA(5-) in the intracellular. 2-Oxoglutarate dehydrogenase complex (EC 1.2.1.52, 1.2.4.2, 1.8.1.4, 2.3.1.61), encoded by Gobs_2965 or Gobs_3360 or Gobs_3361 or Gobs_4170 or Gobs_4370 or Gobs_4538 or Gobs_4539.
- 2 H(+) + 2-oxoglutarate + Enzyme N6-(lipoyl)lysine ⇌ CO(2) + [Dihydrolipoyllysine-residue succinyltransferase] S-succinyldihydrolipoyllysine in the intracellular. 2-oxoglutarate:[dihydrolipoyllysine-residue succinyltransferase]-lipoyllysine 2-oxidoreductase (decarboxylating, acceptor-succinylating) (EC 1.2.4.2), encoded by Gobs_2965 or Gobs_3360 or Gobs_3361 or Gobs_4170 or Gobs_4370 or Gobs_4538 or Gobs_4539.
- H(+) + formate ⇌ CO(2) + H2 in the intracellular. R09094, encoded by Gobs_0343 or Gobs_0344 or Gobs_0345 or MetaCyc_GI00_3087_MONOMER.
- NAD(+) + (2R,3S)-3-isopropylmalate(2-) ⇌ NADH(2-) + CO(2) + 4-methyl-2-oxopentanoate in the intracellular. RXN-13158.c (EC 1.1.1.85), encoded by Gobs_3616 or Gobs_4067 or MetaCyc_GI00_3659_MONOMER or MetaCyc_GI00_4116_MONOMER.
- H(+) + 4-methyl-2-oxopentanoate + an [apo BCAA dehydrogenase E2 protein] N6-lipoyl-L-lysine ⇌ a [apo BCAA dehydrogenase E2 protein] N6-S-[3-methylbutanoyl]dihydrolipoyl-L-lysine + CO(2) in the intracellular. MNXR61998_i (EC 1.2.4.4), no gene assigned.
- a [apo BCAA dehydrogenase E2 protein] N6-S-[3-methylbutanoyl]dihydrolipoyl-L-lysine + CoA ⇌ an [apo BCAA dehydrogenase E2 protein] N6-dihydrolipoyl-L-lysine + isovaleryl-CoA in the intracellular. MNXR61993_i (EC 2.3.1.168), no gene assigned.
- isobutyryl-CoA + an [apo BCAA dehydrogenase E2 protein] N6-dihydrolipoyl-L-lysine ⇌ an [apo BCAA dehydrogenase E2 protein] N6-S-[2-methylpropanoyl]dihydrolipoyl-L-lysine + CoA in the intracellular. MNXR19382_i (EC 2.3.1.168), no gene assigned.
- H(+) + 3-methyl-2-oxobutanoate + an [apo BCAA dehydrogenase E2 protein] N6-lipoyl-L-lysine ⇌ an [apo BCAA dehydrogenase E2 protein] N6-S-[2-methylpropanoyl]dihydrolipoyl-L-lysine + CO(2) in the intracellular. MNXR61463_i (EC 1.2.4.4), no gene assigned.
- H(+) + 3-methyl-2-oxobutanoate ⇌ CO(2) + isobutyraldehyde in the intracellular. MNXR22886_i (EC 4.1.1.72), no gene assigned.
- H(+) + NADH(2-) + isobutyraldehyde ⇌ isobutanol + NAD(+) in the intracellular. MNXR22890_i (EC 1.1.1.1), encoded by MetaCyc_GI00_2543_MONOMER.
- phytol + NAD(+) ⇌ phytenal: C20H38O + NADH(2-) + H(+) in the intracellular. RXN66-478, encoded by MetaCyc_GI00_2543_MONOMER.
- H(+) + NADH(2-) + 3-methylbutanal ⇌ isoamylol + NAD(+) in the intracellular. 3-Methylbutanol:NAD(P) oxidoreductase (EC 1.1.1.1, 1.1.1.265), encoded by MetaCyc_GI00_2543_MONOMER.
- H(+) + NADH(2-) + 3-indoleglycolaldehyde ⇌ NAD(+) + indole-3-glycol in the intracellular. MNXR22689_i (EC 1.1.1.1), encoded by MetaCyc_GI00_2543_MONOMER.
- H(+) + NADH(2-) + keto-D-fructuronate ⇌ D-mannonate + NAD(+) in the intracellular. MNXR37188_i (EC 1.1.1.57), encoded by MetaCyc_GI00_2814_MONOMER.
- phytenal: C20H38O + NAD(+) + H2O ⇌ phytenate: C20H37O2 + NADH(2-) + 2 H(+) in the intracellular. RXN66-479, no gene assigned.
- H(+) + NADH(2-) + 2D-2,3,5/4,6-pentahydroxycyclohexanone ⇌ myo-inositol + NAD(+) in the intracellular. MNXR37199_i (EC 1.1.1.18), encoded by MetaCyc_GI00_2776_MONOMER.
- 2 H(+) + NADH(2-) + actinorhodin intermediate + dioxygen + flavin mononucleotide ⇌ actinorhodin + FMNH2 + NAD(+) in the intracellular. MNXR63996_i, no gene assigned.
- H(+) + NADH(2-) + FMNH2 + dioxygen ⇌ 5,6-dimethylbenzimidazole + D-erythrose 4-phosphate(2-) + unknown + NAD(+) in the intracellular. MNXR23444_i (EC 1.14.99.40), encoded by MetaCyc_GI00_5105_MONOMER.
- H(+) + NADH(2-) + 3-[(3aS,4S,5R,7aS)-5-hydroxy-7a-methyl-1-oxo-octahydro-1H-inden-4-yl]-3-oxopropanoyl-CoA ⇌ NAD(+) + 3-[(3aS,4S,5R,7aS)-5-hydroxy-7a-methyl-1-oxo-octahydro-1H-inden-4-yl]-3-hydroxypropanoyl-CoA in the intracellular. MNXR22345_i (EC 1.1.1.35), no gene assigned.
- H2O + (2E)-3-[(3aS,4S,5R,7aS)-5-hydroxy-7a-methyl-1-oxo-octahydro-1H-inden-4-yl]prop-2-enoyl-CoA ⇌ 3-[(3aS,4S,5R,7aS)-5-hydroxy-7a-methyl-1-oxo-octahydro-1H-inden-4-yl]-3-hydroxypropanoyl-CoA in the intracellular. MNXR22344_i (EC 4.2.1.-), no gene assigned.
- NAD(+) ⇌ cyclic ADP-ribose: C15H20N5O13P2 + nicotinamide in the intracellular. RXN-13872, no gene assigned.
- H2O + 3-cyanopyridine ⇌ nicotinamide in the intracellular. MNXR11688_i (EC 4.2.1.84), encoded by MetaCyc_GI00_2358_MONOMER.
- cyclic ADP-ribose: C15H20N5O13P2 + H2O ⇌ ADP-D-ribose + H(+) in the intracellular. RXN-13873, no gene assigned.
- H(+) + NADH(2-) + 2-methylbutanal ⇌ 2-methylbutan-1-ol + NAD(+) in the intracellular. MNXR22908_i (EC 1.1.1.1), encoded by MetaCyc_GI00_2543_MONOMER.
- CoA + 3-methyl-2-oxobutanoate + NAD(+) ⇌ NADH(2-) + CO(2) + isobutyryl-CoA in the intracellular. 3-methyl-2-oxobutanoate:NAD+ oxidoreductase (CoA-mehtylpropanoylating) (EC 1.2.1.25), encoded by MetaCyc_GI00_4917_MONOMER.
- glycine + a [glycine-cleavage complex H protein] N6-lipoyl-L-lysine ⇌ a [glycine-cleavage complex H protein] N6-aminomethyldihydrolipoyl-L-lysine + CO(2) in the intracellular. MNXR20389_i (EC 1.4.4.2), encoded by MetaCyc_GI00_2751_MONOMER.
- a [glycine-cleavage complex H protein] N6-aminomethyldihydrolipoyl-L-lysine + (6S)-5,6,7,8-tetrahydrofolate ⇌ a [glycine-cleavage complex H protein] N6-dihydrolipoyl-L-lysine + NH4(+) + (6R)-5,10-methylenetetrahydrofolate in the intracellular. MNXR20390_i (EC 2.1.2.10), encoded by MetaCyc_GI00_2908_MONOMER or MetaCyc_GI00_3395_MONOMER.
- H(+) + NADH(2-) + a [glycine-cleavage complex H protein] N6-lipoyl-L-lysine ⇌ a [glycine-cleavage complex H protein] N6-dihydrolipoyl-L-lysine + NAD(+) in the intracellular. MNXR23378_i (EC 1.8.1.4), encoded by MetaCyc_GI00_2994_MONOMER or MetaCyc_GI00_3398_MONOMER.
- H2O + NAD(+) + precorrin-3B ⇌ H(+) + NADH(2-) + precorrin-3A(7-) + dioxygen in the intracellular. MNXR37261_i (EC 1.14.13.83), encoded by MetaCyc_GI00_588_MONOMER.
- H2O + fatty aldehyde + NAD(+) ⇌ 2 H(+) + NADH(2-) + a 2,3,4-saturated fatty acid in the intracellular. MNXR64144_i (EC 1.2.1.-), no gene assigned.
- H(+) + NADH(2-) + (5-hydroxyindol-3-yl)acetaldehyde ⇌ NAD(+) + 5-hydroxytryptophol in the intracellular. MNXR21032_i (EC 1.1.1.1), encoded by MetaCyc_GI00_2543_MONOMER.
- DNA + NAD(+) + (deoxynucleotides)(m) ⇌ AMP + beta-nicotinamide D-ribonucleotide + (deoxynucleotides)(m) in the intracellular. MNXR61938_i (EC 6.5.1.2), encoded by MetaCyc_GI00_2372_MONOMER or MetaCyc_GI00_4135_MONOMER.
- diphosphate(3-) + AMP + deoxyribonucleotide ⇌ deoxyribonucleotide + ATP + (deoxynucleotides)(m) in the intracellular. MNXR61937_i (EC 6.5.1.1), encoded by MetaCyc_GI00_2372_MONOMER.
- H(+) + NADH(2-) + D-proline zwitterion ⇌ 5-aminopentanoate + NAD(+) in the intracellular. MNXR11142_i (EC 1.21.4.-, 1.21.4.1), no gene assigned.
- 2 H(+) + NADH(2-) + urate ⇌ 9H-xanthine + H2O + NAD(+) in the intracellular. MNXR26379_i (EC 1.17.1.4), encoded by MetaCyc_GI00_172_MONOMER or MetaCyc_GI00_3425_MONOMER or MetaCyc_GI00_4721_MONOMER or MetaCyc_GI00_4984_MONOMER.
- H(+) + NADH(2-) + an oxidized electron acceptor ⇌ AH2 + NAD(+) in the intracellular. NADH:acceptor oxidoreductase (EC 1.6.99.3, 1.6.99.5), encoded by MetaCyc_GI00_1727_MONOMER or MetaCyc_GI00_4606_MONOMER or MetaCyc_GI00_4608_MONOMER or MetaCyc_GI00_505_MONOMER or MetaCyc_GI00_2957_MONOMER or MetaCyc_GI00_4603_MONOMER or MetaCyc_GI00_4607_MONOMER or MetaCyc_GI00_4609_MONOMER or MetaCyc_GI00_4611_MONOMER or MetaCyc_GI00_4613_MONOMER.
- AH2 + fumarate(2-) ⇌ succinate(2-) + an oxidized electron acceptor in the intracellular. succinate:acceptor oxidoreductase (EC 1.3.99.1), encoded by Gobs_1052 or Gobs_1053 or Gobs_1054 or Gobs_1796 or Gobs_1797 or MetaCyc_GI00_1070_MONOMER or MetaCyc_GI00_1824_MONOMER or MetaCyc_GI00_3261_MONOMER or MetaCyc_GI00_1825_MONOMER.
- AH2 + (S)-DNPA ⇌ 5-Deoxodihydrokalafungin + an oxidized electron acceptor in the intracellular. MNXR63994_i, no gene assigned.
- AH2 + (2E)-3-[(3aS,4S,5R,7aS)-5-hydroxy-7a-methyl-1-oxo-octahydro-1H-inden-4-yl]prop-2-enoyl-CoA ⇌ 5-hydroxy-3-[(3aS,4S,5R,7aS)-7a-methyl-1,5-dioxo-octahydro-1H-inden-4-yl]propanoyl-CoA + an oxidized electron acceptor in the intracellular. MNXR62680_i (EC 1.3.99.-), encoded by MetaCyc_GI00_2207_MONOMER.
- H(+) + NADPH + 3-[(3aS,4S,7aS)-7a-methyl-1,5-dioxo-octahydro-1H-inden-4-yl]propanoyl-CoA ⇌ 5-hydroxy-3-[(3aS,4S,5R,7aS)-7a-methyl-1,5-dioxo-octahydro-1H-inden-4-yl]propanoyl-CoA + NADP(+) in the intracellular. MNXR22342_i (EC 1.1.1.145), no gene assigned.
- a quinone + NADPH ⇌ NADP(+) + semiquinone in the intracellular. NADPH2:quinone oxidoreductase (EC 1.6.5.5), encoded by MetaCyc_GI00_2428_MONOMER or MetaCyc_GI00_3288_MONOMER.
- H(+) + NADPH + acetoacetyl-CoA ⇌ (S)-3-hydroxybutanoyl-CoA(4-) + NADP(+) in the intracellular. MNXR61626_i (EC 1.1.1.157), encoded by MetaCyc_GI00_1940_MONOMER or MetaCyc_GI00_4168_MONOMER.
- H(+) + NADH(2-) + acetoacetyl-CoA ⇌ (S)-3-hydroxybutanoyl-CoA(4-) + NAD(+) in the intracellular. MNXR62429_i (EC 1.1.1.35), encoded by MetaCyc_GI00_4142_MONOMER.
- H(+) + NADH(2-) + 2-methylacetoacetyl-CoA(4-) ⇌ 2-methyl-3-hydroxybutyryl-CoA + NAD(+) in the intracellular. MNXR61443_i (EC 1.1.1.178), encoded by MetaCyc_GI00_4368_MONOMER.
- H2O + 2-methylbut-2-enoyl-CoA ⇌ 2-methyl-3-hydroxybutyryl-CoA in the intracellular. MNXR64201_i (EC 4.2.1.17), encoded by MetaCyc_GI00_63_MONOMER or MetaCyc_GI00_911_MONOMER or MetaCyc_GI00_1662_MONOMER or MetaCyc_GI00_1684_MONOMER or MetaCyc_GI00_1767_MONOMER or MetaCyc_GI00_2102_MONOMER or MetaCyc_GI00_2260_MONOMER or MetaCyc_GI00_2550_MONOMER or MetaCyc_GI00_3707_MONOMER or MetaCyc_GI00_3816_MONOMER or MetaCyc_GI00_4142_MONOMER or MetaCyc_GI00_4174_MONOMER or MetaCyc_GI00_302_MONOMER.
- CoA + (S)-3-methyl-2-oxovalerate + NAD(+) ⇌ NADH(2-) + CO(2) + 2-methylbutanoyl-CoA in the intracellular. (S)-3-methyl-2-oxopentanoate:NAD+ 2-oxidoreductase (CoA-methylbutanoylating) (EC 1.2.1.-, 1.2.1.25), encoded by MetaCyc_GI00_4917_MONOMER.
- 2-methylbutanoyl-CoA + an [apo BCAA dehydrogenase E2 protein] N6-dihydrolipoyl-L-lysine ⇌ [lipoamide acyltransferase] N6-S-[2-methylbutanoyl]dihydrolipoyl-L-lysine + CoA in the intracellular. MNXR37192_i (EC 2.3.1.168), no gene assigned.
- (S)-3-methyl-2-oxovalerate + an [apo BCAA dehydrogenase E2 protein] N6-lipoyl-L-lysine ⇌ [lipoamide acyltransferase] N6-S-[2-methylbutanoyl]dihydrolipoyl-L-lysine + CO(2) in the intracellular. MNXR20554_i (EC 1.2.4.4), no gene assigned.
- 8 CoA + 8 CO(2) + octaketide ⇌ a polyketide synthase containing an [acp] domain + 8 malonyl-CoA in the intracellular. MNXR63992_i (EC 2.3.1.-), no gene assigned.
- H2O + a polyketide synthase containing an [acp] domain + 4-(3'-acetyl-5'-hydroxy-4'-oxo-1',4'-dihydronapthalen-2'-yl)-3-oxobutanoate ⇌ a (3'-hydroxy-2'-(3''-oxobutanoyl)phenyl)-3,5-dioxohexanethioate-[PKS-acp] in the intracellular. MNXR24383_i (EC 4.-.-.-), no gene assigned.
- a (1',5'-dihydroxy-3'-oxo-2'-(3''-oxobutanoyl)cyclohexyl)-3,5-dioxohexanethioate-[PKS-acp] ⇌ a (3'-hydroxy-2'-(3''-oxobutanoyl)phenyl)-3,5-dioxohexanethioate-[PKS-acp] + 2 H2O in the intracellular. MNXR24382_i (EC 4.2.1.-), no gene assigned.
- H(+) + ADP + phosphate + malonyl-CoA ⇌ acetyl-CoA(4-) + ATP + bicarbonate in the intracellular. MNXR61852_i (EC 6.4.1.2), encoded by MetaCyc_GI00_155_MONOMER.
- H(+) + NADH(2-) + bicarbonate + propanoyl-CoA ⇌ CoA + H2O + 2-methyl-3-oxopropanoate + NAD(+) in the intracellular. MNXR61460_i (EC 1.2.1.27), encoded by MetaCyc_GI00_2778_MONOMER.
- CoA + 4-methyl-2-oxopentanoate + NAD(+) ⇌ NADH(2-) + CO(2) + isovaleryl-CoA in the intracellular. MNXR61624_i (EC 1.2.1.-), encoded by MetaCyc_GI00_4917_MONOMER.
- an oxidized electron-transfer flavoprotein + isovaleryl-CoA ⇌ a reduced electron-transfer flavoprotein + 3-methylcrotonyl-CoA in the intracellular. MNXR63858_i (EC 1.3.8.4), no gene assigned.
- crotonoyl-CoA(4-) + a reduced electron-transfer flavoprotein ⇌ an oxidized electron-transfer flavoprotein + butanoyl-CoA in the intracellular. MNXR20180_i (EC 1.3.8.1), no gene assigned.
- H2O + an oxidized electron-transfer flavoprotein + sarcosine ⇌ a reduced electron-transfer flavoprotein + glycine + formaldehyde in the intracellular. MNXR24757_i (EC 1.5.8.3), no gene assigned.
- an oxidized electron-transfer flavoprotein + glutaryl-CoA(5-) ⇌ a reduced electron-transfer flavoprotein + trans-glutaconyl-CoA in the intracellular. MNXR20413_i (EC 1.3.8.-), encoded by MetaCyc_GI00_1837_MONOMER or MetaCyc_GI00_2410_MONOMER.
- CO(2) + crotonoyl-CoA(4-) + a reduced electron-transfer flavoprotein ⇌ an oxidized electron-transfer flavoprotein + glutaryl-CoA(5-) in the intracellular. MNXR20414_i (EC 1.3.8.6), encoded by MetaCyc_GI00_1837_MONOMER or MetaCyc_GI00_2410_MONOMER.
- an oxidized electron-transfer flavoprotein + 2-methylbutanoyl-CoA ⇌ a reduced electron-transfer flavoprotein + 2-methylbut-2-enoyl-CoA in the intracellular. MNXR36760_i (EC 1.3.8.5), no gene assigned.
- 2 H2O + formaldehyde ⇌ methanol + hydrogen peroxide in the intracellular. methanol:hydrogen-peroxide oxidoreductase (EC 1.11.1.21, 1.11.1.6, 1.11.1.7), encoded by Gobs_2125.
- methanol + peptidyl-glutamate ⇌ a protein-L-glutamate--O5-methyl-ester + H2O in the intracellular. MNXR62022_i (EC 3.1.1.61), encoded by MetaCyc_GI00_5063_MONOMER.
- S-adenosyl-L-methionine + peptidyl-glutamate ⇌ a protein-L-glutamate--O5-methyl-ester + S-adenosyl-L-homocysteine in the intracellular. MNXR61903_i (EC 2.1.1.80), encoded by MetaCyc_GI00_5062_MONOMER.
- H(+) + S-adenosyl-L-homocysteine + tRNA containing 5-methylaminomethyl-2-thiouridylate ⇌ S-adenosyl-L-methionine + a tRNA containing 5-aminomethyl-2-thiouridine in the intracellular. S-adenosyl-L-methionine:tRNA 5-methylaminomethyl-2-thiouridine methyltransferase (EC 2.1.1.61), encoded by MetaCyc_GI00_4137_MONOMER.
- trans-aconitate(3-) + S-adenosyl-L-methionine ⇌ S-adenosyl-L-homocysteine + (2E)-3-(methoxycarbonyl)pent-2-enedioate(2-) in the intracellular. S-adenosyl-L-methionine:(E)-prop-1-ene-1,2,3-tricarboxylate 2'-O-methyltransferase (EC 2.1.1.144), encoded by MetaCyc_GI00_620_MONOMER.
- H(+) + S-adenosyl-L-methionine + cobalt-precorrin-3 ⇌ S-adenosyl-L-homocysteine + cobalt-precorrin-4 in the intracellular. MNXR37816_i (EC 2.1.1.131), encoded by MetaCyc_GI00_586_MONOMER.
- S-adenosyl-L-homocysteine + cobalt-precorrin-5A ⇌ S-adenosyl-L-methionine + cobalt-precorrin-4 in the intracellular. MNXR37817_i (EC 2.1.1.133), encoded by MetaCyc_GI00_576_MONOMER.
- 2 H(+) + precorrin-4(8-) + S-adenosyl-L-homocysteine ⇌ S-adenosyl-L-methionine + precorrin-3B in the intracellular. MNXR36765_i (EC 2.1.1.131), encoded by MetaCyc_GI00_586_MONOMER.
- H(+) + S-adenosyl-L-homocysteine + acetate + precorrin-6A ⇌ precorrin-5(8-) + S-adenosyl-L-methionine + H2O in the intracellular. MNXR32316_i (EC 2.1.1.152), no gene assigned.
- H(+) + precorrin-3A(7-) + S-adenosyl-L-homocysteine ⇌ S-adenosyl-L-methionine + precorrin-2(7-) in the intracellular. MNXR4115_i (EC 2.1.1.130), encoded by MetaCyc_GI00_586_MONOMER.
- 4 H(+) + cobalt-precorrin-2 ⇌ precorrin-2(7-) + Co(2+) in the intracellular. MNXR63613_i (EC 4.99.1.3), no gene assigned.
- S-adenosyl-L-homocysteine + precorrin-2(7-) ⇌ S-adenosyl-L-methionine + precorrin-1(8-) in the intracellular. MNXR6043_i (EC 2.1.1.107), encoded by MetaCyc_GI00_913_MONOMER.
- H(+) + S-adenosyl-L-homocysteine + precorrin-1(8-) ⇌ S-adenosyl-L-methionine + uroporphyrinogen III(8-) in the intracellular. S-adenosyl-L-methionine:uroporphyrinogen-III C-methyltransferase (EC 2.1.1.107), encoded by MetaCyc_GI00_548_MONOMER.
- 3 H(+) + 5'-deoxyadenosine + formate + L-methionine zwitterion + 4-amino-2-methyl-5-phosphonatomethylpyrimidine(2-) + carbon monoxide ⇌ S-adenosyl-L-methionine + 5-amino-1-(5-phosphonato-D-ribosyl)imidazol-3-ium in the intracellular. MNXR57577_i (EC 4.1.99.17), encoded by MetaCyc_GI00_5110_MONOMER.
- 2 H(+) + S-adenosyl-L-methionine + cobalt-precorrin-7 ⇌ CO(2) + S-adenosyl-L-homocysteine + cobalt-precorrin-8x in the intracellular. MNXR9219_i (EC 2.1.1.196), encoded by MetaCyc_GI00_575_MONOMER.
- cobalt-precorrin-8x ⇌ cobyrinate in the intracellular. MNXR37818_i, encoded by MetaCyc_GI00_587_MONOMER.
- 2 H2O + 2 ATP + 2 L-glutamine zwitterion + cobyrinate ⇌ 3 H(+) + 2 ADP + 2 L-glutamate + 2 phosphate + cob(II)yrinic acid a,c diamide(4-) in the intracellular. MNXR63614_i (EC 6.3.5.11), encoded by MetaCyc_GI00_556_MONOMER or MetaCyc_GI00_2574_MONOMER or MetaCyc_GI00_3023_MONOMER or MetaCyc_GI00_5150_MONOMER.
- 3 H(+) + flavin mononucleotide + 2 cob(I)yrinate a,c-diamide ⇌ FMNH2 + 2 cob(II)yrinic acid a,c diamide(4-) in the intracellular. MNXR62101_i (EC 1.16.8.1), encoded by MetaCyc_GI00_5105_MONOMER.
- 2-oxoglutarate + L-lysinium(1+) ⇌ allysine zwitterion + L-glutamate in the intracellular. L-Lysine:2-oxoglutarate 6-aminotransferase (EC 2.6.1.36), no gene assigned.
- H(+) + 2-oxoglutarate + an aminated amine donor ⇌ L-glutamate + a deaminated amine donor in the intracellular. MNXR62712_i (EC 2.6.1.-), no gene assigned.
- H(+) + an aminated amine donor + deamino α-keto demethylphosphinothricin ⇌ demethyl-phosphinothricin + a deaminated amine donor in the intracellular. MNXR62219_i (EC 2.6.1.-), no gene assigned.
- L-glutamate + N-acetylglutaminylglutamine amide ⇌ L-glutamine zwitterion + N-acetylglutaminylglutamine in the intracellular. MNXR63001_i, encoded by MetaCyc_GI00_1828_MONOMER.
- H(+) + CoA + H2O + N-acetylglutaminylglutamine ⇌ acetyl-CoA(4-) + 2 L-glutamine zwitterion in the intracellular. MNXR63000_i, encoded by MetaCyc_GI00_5077_MONOMER.
- CoA + acetoacetyl-CoA ⇌ 2 acetyl-CoA(4-) in the intracellular. MNXR61851_i (EC 2.3.1.9), encoded by MetaCyc_GI00_3870_MONOMER or MetaCyc_GI00_4160_MONOMER.
- CoA + 2-methylacetoacetyl-CoA(4-) ⇌ acetyl-CoA(4-) + propanoyl-CoA in the intracellular. MNXR62028_i (EC 2.3.1.9), encoded by MetaCyc_GI00_3870_MONOMER or MetaCyc_GI00_4160_MONOMER.
- H(+) + NADH(2-) + bicarbonate + propanoyl-CoA ⇌ CoA + H2O + NAD(+) + (S)-methylmalonate semialdehyde in the intracellular. MNXR62331_i (EC 1.2.1.27), no gene assigned.
- (R)-methylmalonate-semialdehyde ⇌ (S)-methylmalonate semialdehyde in the intracellular. RXN-14056, no gene assigned.
- NADH(2-) + CO(2) + D-ribulose 5-phosphate(2-) ⇌ 6-phosphonatooxy-D-gluconate + NAD(+) in the intracellular. MNXR22552_i (EC 1.1.1.-), no gene assigned.
- H(+) + NADH(2-) + a trans-octadec-2-enoyl-[acp] ⇌ a stearoyl-[acp] + NAD(+) in the intracellular. MNXR23934_i (EC 1.3.1.9), no gene assigned.
- H2O + a stearoyl-[acp] ⇌ H(+) + stearate + holo-[acyl-carrier protein] in the intracellular. MNXR63775_i (EC 3.1.2.14), no gene assigned.
- holo-[acyl-carrier protein] + Kdo2-lipid A(6-) ⇌ (KDO)2-(lauroyl)-lipid IVA + a myristoyl-[acp] in the intracellular. MNXR37201_i (EC 2.3.1.-), encoded by MetaCyc_GI00_3218_MONOMER.
- CO(2) + a 3-oxo-palmitoyl-[acp] + holo-[acyl-carrier protein] ⇌ a myristoyl-[acp] + a malonyl-[acp] in the intracellular. MNXR37885_i (EC 2.3.1.41), no gene assigned.
- H(+) + a myristoyl-[acp] + malonyl-CoA ⇌ CoA + CO(2) + a 3-oxo-palmitoyl-[acp] in the intracellular. MNXR63797_i (EC 2.3.1.41), encoded by MetaCyc_GI00_148_MONOMER or MetaCyc_GI00_149_MONOMER or MetaCyc_GI00_3554_MONOMER.
- H(+) + NADPH + a 3-oxo-palmitoyl-[acp] ⇌ an (R)-3-hydroxypalmitoyl-[acp] + NADP(+) in the intracellular. MNXR23882_i (EC 1.1.1.100), encoded by MetaCyc_GI00_2132_MONOMER.
- H(+) + a quinone + NADPH ⇌ a quinol + NADP(+) in the intracellular. NADPH:quinone oxidoreductase (EC 1.6.5.10, 1.6.5.2), encoded by MetaCyc_GI00_296_MONOMER or MetaCyc_GI00_1816_MONOMER or MetaCyc_GI00_2428_MONOMER or MetaCyc_GI00_3288_MONOMER.
- a quinone + (S)-malate ⇌ a quinol + oxaloacetate in the intracellular. MNXR37177_i (EC 1.1.5.4), encoded by MetaCyc_GI00_2428_MONOMER or MetaCyc_GI00_3288_MONOMER or MetaCyc_GI00_3663_MONOMER or MetaCyc_GI00_3832_MONOMER.
- citrate ⇌ acetate + oxaloacetate in the intracellular. citrate oxaloacetate-lyase (forming acetate from the pro-S carboxymethyl group of citrate) (EC 4.1.3.6), encoded by Gobs_1137 or Gobs_4340 or Gobs_0830 or Gobs_0999 or MetaCyc_GI00_1155_MONOMER.
- H(+) + thioredoxin + trioxidosulfanidosulfate(1-) + O-acetyl-L-serine zwitterion ⇌ thioredoxin disulfide + acetate + L-cysteine zwitterion + HSO(3)(-) in the intracellular. O3-acetyl-L-serine:thiosulfate 2-amino-2-carboxyethyltransferase (reducing, L-cysteine-forming) (EC 2.5.1.47, 2.5.1.49, 4.2.99.8), encoded by Gobs_1358 or Gobs_3071 or Gobs_4904.
- H(+) + acetate + L-methionine zwitterion ⇌ methanethiol + O-acetyl-L-homoserine zwitterion in the intracellular. O-acetyl-L-homoserine:methanethiol 3-amino-3-carboxypropyltransferase (EC 2.5.1.49, 4.2.99.10), encoded by MetaCyc_GI00_2700_MONOMER or MetaCyc_GI00_3417_MONOMER or MetaCyc_GI00_4136_MONOMER or MetaCyc_GI00_4964_MONOMER.
- 1-methylthio-xylulose 5-phosphate: C6H11O7PS + 2 H(+) ⇌ 1-deoxy-D-xylulose 5-phosphate(2-) + methanethiol in the intracellular. RXN-14007, no gene assigned.
- 4-methyl-5-(2-phosphonatooxyethyl)thiazole(2-) ⇌ C15815 + 1-deoxy-D-xylulose 5-phosphate(2-) + L-tyrosine zwitterion in the intracellular. R07464, encoded by Gobs_0092.
- 2-iminoacetate + C15815 + L-tyrosine zwitterion ⇌ 4-methyl-5-(2-phosphonatooxyethyl)thiazole(2-) in the intracellular. R07465, encoded by Gobs_0092.
- 2-iminoacetate + 1-deoxy-D-xylulose 5-phosphate(2-) + a thiocarboxy-adenylated-[ThiS-Protein] ⇌ a ThiS sulfur-carrier protein + 2 H2O + (R,Z)- 2-(2-carboxy-4-methylthiazol-5(2H)-ylidene)ethyl phosphate in the intracellular. MNXR24802_i (EC 2.8.1.10), no gene assigned.
- diphosphate(3-) + a carboxy-adenylated-[ThiS sulfur-carrier protein] ⇌ a ThiS sulfur-carrier protein + ATP in the intracellular. MNXR24017_i (EC 2.7.7.73), no gene assigned.
- 2 H(+) + 2-Methyl-4-amino-5-hydroxymethylpyrimidine diphosphate + (R,Z)- 2-(2-carboxy-4-methylthiazol-5(2H)-ylidene)ethyl phosphate ⇌ diphosphate(3-) + CO(2) + thiamine(1+) monophosphate(2-) in the intracellular. MNXR62641_i (EC 2.5.1.3), encoded by MetaCyc_GI00_5110_MONOMER.
- 2 H(+) + 2-Methyl-4-amino-5-hydroxymethylpyrimidine diphosphate + 2-(2-carboxy-4-methylthiazol-5-yl)ethyl phosphate ⇌ diphosphate(3-) + CO(2) + thiamine(1+) monophosphate(2-) in the intracellular. MNXR62640_i (EC 2.5.1.3), encoded by MetaCyc_GI00_5110_MONOMER.
- 2 H(+) + 2-oxoglutarate + dioxygen ⇌ 3 CO(2) + H2O + ethene in the intracellular. 2-oxoglutarate:oxygen oxidoreductase (decarboxylating, ethylene-forming) (EC 1.13.12.19), no gene assigned.
- H(+) + N(omega)-hydroxyarginine + CO(2) + succinate(2-) ⇌ 2-oxoglutarate + dioxygen + L-argininium(1+) in the intracellular. MNXR9564_i (EC 1.14.11.34), no gene assigned.
- CO(2) + succinate(2-) + 2-hydroxyphytanoyl-CoA(4-) ⇌ 2-oxoglutarate + dioxygen + phytanoyl-CoA(4-) in the intracellular. phytanoyl-CoA, 2-oxoglutarate:oxygen oxidoreductase (2-hydroxylating) (EC 1.14.11.18), encoded by MetaCyc_GI00_2798_MONOMER.
- CO(2) + succinate(2-) + a 2-hydroxy-3-methyl-branched 2,3,4-saturated fatty acyl-CoA ⇌ 2-oxoglutarate + dioxygen + a 3-methyl-branched 2,3,4-saturated fatty acyl-CoA in the intracellular. MNXR64142_i (EC 1.14.11.-), encoded by MetaCyc_GI00_2798_MONOMER.
- 2 H(+) + a [2-oxoglutarate dehydrogenase E2 protein] N6-lipoyl-L-lysine + 2-oxoglutarate ⇌ a [2-oxoglutarate dehydrogenase E2 protein] N6-S-succinyldihydrolipoyl-L-lysine + CO(2) in the intracellular. MNXR19607_i (EC 1.2.4.2), encoded by MetaCyc_GI00_4220_MONOMER or MetaCyc_GI00_4618_MONOMER.